One subsystem of miBC2022_Adlercreutzia_agrestimuris_DSM109821-draft (thh32/MiMiC2), a genome-scale metabolic model of an organism or community that the file does not name: 12 reactions and 4 genes.

reaction | equation | compartment | EC | gene rule | PMID
2-phospho-D-glycerate hydro-lyase (phosphoenolpyruvate-forming) | 2-Phospho-D-glycerate <=> H2O + Phosphoenolpyruvate | cytosol | 4.2.1.11 | NODE_1_length_816679_cov_539.332728_777967_779256 | -
ATP:pyruvate 2-O-phosphotransferase | H+ + ADP + Phosphoenolpyruvate => Pyruvate + ATP | cytosol | 2.7.1.40 | NODE_2_length_567955_cov_523.335866_433907_435376 | -
GTP:pyruvate 2-O-phosphotransferase | H+ + Phosphoenolpyruvate + GDP => Pyruvate + GTP | cytosol | 2.7.1.40 | NODE_2_length_567955_cov_523.335866_433907_435376 | -
CTP:pyruvate 2-O-phosphotransferase | H+ + Phosphoenolpyruvate + CDP => Pyruvate + CTP | cytosol | 2.7.1.40 | NODE_2_length_567955_cov_523.335866_433907_435376 | -
UTP:pyruvate 2-O-phosphotransferase | H+ + UDP + Phosphoenolpyruvate => Pyruvate + UTP | cytosol | 2.7.1.40 | NODE_2_length_567955_cov_523.335866_433907_435376 | -
ITP:pyruvate 2-O-phosphotransferase | H+ + Phosphoenolpyruvate + IDP => Pyruvate + ITP | cytosol | 2.7.1.40 | NODE_2_length_567955_cov_523.335866_433907_435376 | -
dATP:pyruvate 2-O-phosphotransferase | H+ + Phosphoenolpyruvate + dADP => Pyruvate + dATP | cytosol | 2.7.1.40 | NODE_2_length_567955_cov_523.335866_433907_435376 | -
dGTP:pyruvate 2-O-phosphotransferase | H+ + Phosphoenolpyruvate + dGDP => Pyruvate + dGTP | cytosol | 2.7.1.40 | NODE_2_length_567955_cov_523.335866_433907_435376 | -
NTP:pyruvate O2-phosphotransferase | H+ + Phosphoenolpyruvate + NDP => Pyruvate + NTP | cytosol | 2.7.1.40 | NODE_2_length_567955_cov_523.335866_433907_435376 | -
2-Phospho-D-glycerate 2,3-phosphomutase | 2-Phospho-D-glycerate <=> 3-Phosphoglycerate | cytosol | 5.4.2.12 | NODE_5_length_122310_cov_510.707076_3214_1700 | -
sedoheptulose-7-phosphate:D-glyceraldehyde-3-phosphate glyceronetransferase | Glyceraldehyde3-phosphate + Sedoheptulose7-phosphate <=> D-fructose-6-phosphate + D-Erythrose4-phosphate | cytosol | 2.2.1.2 | NODE_2_length_567955_cov_523.335866_418058_418726 | -
3-Phospho-D-erythronate hydro-lyase | 3-Phospho-D-erythronate <=> H2O + Phosphoenol-4-deoxy-3-tetrulosonate | cytosol | 4.2.1.11 | NODE_1_length_816679_cov_539.332728_777967_779256 | -

Genes: NODE_2_length_567955_cov_523.335866_433907_435376, NODE_1_length_816679_cov_539.332728_777967_779256, NODE_5_length_122310_cov_510.707076_3214_1700, NODE_2_length_567955_cov_523.335866_418058_418726

Subsystem: Rubisco shunt